Cardiolipin Biosynthesis CL(16:0/18:1(9Z)/16:1(9Z)/18:2(9Z,12Z)) (SMP0280545)

Organism: Mus musculus
Category: Metabolite Pathway / Metabolic

Description:
Cardiolipin (CL) is an important component of the inner mitochondrial membrane where it constitutes about 20% of the total lipid composition. It is essential for the optimal function of numerous enzymes that are involved in mitochondrial energy metabolism (Wikipedia). Cardiolipin biosynthesis occurs mainly in the mitochondria, but there also exists an alternative synthesis route for CDP-diacylglycerol that takes place in the endoplasmic reticulum. This second route may supplement this pathway. All membrane-localized enzymes are coloured dark green in the image. First, dihydroxyacetone phosphate (or glycerone phosphate) from glycolysis is used by the cytosolic enzyme glycerol-3-phosphate dehydrogenase [NAD(+)] to synthesize sn-glycerol 3-phosphate. Second, the mitochondrial outer membrane enzyme glycerol-3-phosphate acyltransferase esterifies an acyl-group to the sn-1 position of sn-glycerol 3-phosphate to form 1-acyl-sn-glycerol 3-phosphate (lysophosphatidic acid or LPA). Third, the enzyme 1-acyl-sn-glycerol-3-phosphate acyltransferase converts LPA into phosphatidic acid (PA or 1,2-diacyl-sn-glycerol 3-phosphate) by esterifying an acyl-group to the sn-2 position of the glycerol backbone. PA is then transferred to the inner mitochondrial membrane to continue cardiolipin synthesis. Fourth, magnesium-dependent phosphatidate cytidylyltransferase catalyzes the conversion of PA into CDP-diacylglycerol. Fifth, CDP-diacylglycerol--glycerol-3-phosphate 3-phosphatidyltransferase synthesizes phosphatidylglycerophosphate (PGP). Sixth, phosphatidylglycerophosphatase and protein-tyrosine phosphatase dephosphorylates PGP to form phosphatidylglycerol (PG). Last, cardiolipin synthase catalyzes the synthesis of cardiolipin by transferring a phosphatidyl group from a second CDP-diacylglycerol to PG. It requires a divalent metal cation cofactor.

Reactions among these elements:
1. Dihydroxyacetone phosphate + NADH => Glycerol 3-phosphate + NAD; enzyme: Glycerol-3-phosphate dehydrogenase [NAD(+)], cytoplasmic (Gpd1)
2. LysoPA(16:0/0:0) + Oleoyl-CoA => PA(16:0/18:1(9Z)) + Coenzyme A; enzyme: 1-Acyl-sn-glycerol-3-phosphate acyltransferase epsilon (Agpat5)
3. Cytidine triphosphate + PA(16:0/18:1(9Z)) => Pyrophosphate + CDP-DG(16:0/18:1(9Z)); enzyme: Phosphatidate cytidylyltransferase 2 (Cds2)
4. CDP-DG(16:0/18:1(9Z)) + Glycerol 3-phosphate => PGP(16:0/18:1(9Z)) + Cytidine monophosphate; enzyme: CDP-diacylglycerol--glycerol-3-phosphate 3-phosphatidyltransferase, mitochondrial (Pgs1)

Proteins:
Glycerol-3-phosphate dehydrogenase [NAD(+)], cytoplasmic (Gpd1, P13707); Glycerol-3-phosphate dehydrogenase [NAD(+)], cytoplasmic (Gpd1, Q5DTS5); 1-Acyl-sn-glycerol-3-phosphate acyltransferase epsilon (Agpat5, Q9D1E8); 1-acyl-sn-glycerol-3-phosphate acyltransferase epsilon (Agpat5, Q8CGN6); Phosphatidate cytidylyltransferase 2 (Cds2, Q99L43); Phosphatidate cytidylyltransferase 2 (Cds2, Q6NSU1); CDP-diacylglycerol--glycerol-3-phosphate 3-phosphatidyltransferase, mitochondrial (Pgs1, Q8BHF7); CDP-diacylglycerol--glycerol-3-phosphate 3-phosphatidyltransferase, mitochondrial (Pgs1, Q8R4R7); Phosphatidylglycerophosphatase and protein-tyrosine phosphatase 1 (Ptpmt1, Q66GT5); Phosphatidylglycerophosphatase and protein-tyrosine phosphatase 1 (Ptpmt1, Q9D622); Glycerol-3-phosphate acyltransferase; Cardiolipin synthase

Genes in the diagram:
Gpam, Crls1

Metabolites:
CDP-DG(16:0/18:1(9Z)); CDP-DG(16:1(9Z)/18:2(9Z,12Z)); Coenzyme A; Cytidine monophosphate; Cytidine triphosphate; Dihydroxyacetone phosphate; Glycerol 3-phosphate; Hydrogen Ion; LysoPA(16:0/0:0); NAD; NADH; Oleoyl-CoA; PA(16:0/18:1(9Z)); PG(16:0/16:0); PGP(16:0/18:1(9Z)); Phosphate; Pyrophosphate; Water

References:
PMID 3027100, PMID 3755721, PMID 3015943, PMID 1721057, PMID 16682971, PMID 16141072